ecoli_k12-draft (kshitijtandon/fisabio-gapseq-workshop): sedoheptulose bisphosphate bypass
Organism: an organism or community that the file does not name
4 reactions and 1 gene.

- D-fructose-1,6-bisphosphate <-> Glycerone-phosphate + Glyceraldehyde3-phosphate in the cytosol. D-fructose-1,6-bisphosphate D-glyceraldehyde-3-phosphate-lyase (glycerone-phosphate-forming) (EC 4.1.2.13, 4.1.2.7), encoded by NP_416600.4.
- Sedoheptulose 1,7-bisphosphate <-> Glycerone-phosphate + D-Erythrose4-phosphate in the cytosol. Sedoheptulose 1,7-bisphosphate D-glyceraldehyde-3-phosphate-lyase (EC 4.1.2.13, 4.1.2.7), encoded by NP_416600.4.
- D-fructose-1-phosphate <-> Glycerone-phosphate + D-Glyceraldehyde in the cytosol. D-Fructose 1-phosphate D-glyceraldehyde-3-phosphate-lyase (EC 4.1.2.13, 4.1.2.7), encoded by NP_416600.4.
- 1,6-di-O-phosphonato-beta-D-fructofuranose <-> Glycerone-phosphate + Glyceraldehyde3-phosphate in the cytosol. beta-D-fructose-1,6-bisphosphate D-glyceraldehyde-3-phosphate-lyase (glycerone-phosphate-forming) (EC 4.1.2.13, 4.1.2.7), encoded by NP_416600.4.